Model Exported from COBRA Toolbox (hongzhonglu/yeast_GEM_multi_omics_analysis): Tryptophan metabolism
Organism: Saccharomyces cerevisiae S288C
15 reactions and 12 genes.

1. aldehyde dehydrogenase (indole-3-acetaldehyde, NAD) (r_0176)
   H2O + indol-3-ylacetaldehyde + NAD => 2 H+ + indole-3-acetate + NADH  (cytoplasm)
   Genes: ALD4 [YOR374W]

2. aldehyde dehydrogenase (indole-3-acetaldehyde, NADP) (r_0178)
   H2O + indol-3-ylacetaldehyde + NADP(+) => 2 H+ + indole-3-acetate + NADPH  (cytoplasm)
   Genes: ALD5 [YER073W] or ALD4 [YOR374W]

3. indole-3-pyruvate decarboxylase (r_0567)
   H+ + indole-3-pyruvate => CO2 + indol-3-ylacetaldehyde  (cytoplasm)
   Genes: PDC6 [YGR087C] or PDC1 [YLR044C] or PDC5 [YLR134W]

4. aldehyde dehydrogenase (indole-3-acetaldehyde, NADP) (r_0177)
   H2O + indol-3-ylacetaldehyde + NADP(+) => 2 H+ + indole-3-acetate + NADPH  (cytoplasm)
   Genes: ALD6 [YPL061W]

5. L-tryptophan:oxygen 2,3-oxidoreductase (decyclizing) (r_0694)
   L-tryptophan + oxygen => N-formyl-L-kynurenine  (cytoplasm)
   Genes: BNA2 [YJR078W]

6. N-formyl-L-kynurenine amidohydrolase (r_0762)
   H2O + N-formyl-L-kynurenine => formate + H+ + L-kynurenine  (cytoplasm)
   Genes: BNA7 [YDR428C]

7. kynureninase (r_0670)
   H2O + L-kynurenine => anthranilate + H+ + L-alanine  (cytoplasm)
   Genes: BNA5 [YLR231C]

8. kynurenine aminotransferase (r_2112)
   L-kynurenine + pyruvate <=> H2O + L-alanine + kynurenic acid  (cytoplasm)
   Genes: BNA3 [YJL060W]
   Note: MetaNetX ID curated (PR #220) | alternative MetaNetX ID MNXR99596 (PR #220) | model.S(610,847) curated (PR #222)

9. spontaneous kynurenic acid to quinaldic acid (r_2113)
   2 H+ + NADPH + kynurenic acid => H2O + NADP(+) + quinaldic acid  (cytoplasm)
   Note: MetaNetX ID curated (PR #220) | KEGG ID curated (PR #220) | model.S(951,848) curated (PR #222) | model.S(955,848) curated (PR #222) | model.S(610,848) curated (PR #222) | model.S(601,848) curated (PR #222)

10. kynurenine 3-monooxygenase (r_0671)
   H+ + L-kynurenine + NADPH + oxygen => 3-hydroxy-L-kynurenine + H2O + NADP(+)  (cytoplasm)
   Genes: BNA4 [YBL098W]

11. 3-hydroxy-L-kynurenine hydrolase (r_0045)
   3-hydroxy-L-kynurenine + H2O => 3-hydroxyanthranilate + H+ + L-alanine  (cytoplasm)
   Genes: BNA5 [YLR231C]
   Note: model.S(601,40) curated (PR #222)

12. 3-hydroxyanthranilate 3,4-dioxygenase (r_0058)
   3-hydroxyanthranilate + oxygen => 2-amino-3-carboxymuconate-6-semialdehyde  (cytoplasm)
   Genes: BNA1 [YJR025C]
   Note: KEGG ID curated (PR #220) | model.S(601,42) curated (PR #222)

13. spontaneous 2-amino-3-carboxymuconate-6-semialdehyde to quinolinate (r_2114)
   2-amino-3-carboxymuconate-6-semialdehyde => H+ + H2O + quinolinate  (cytoplasm)
   Note: model.S(601,849) curated (PR #222)

14. 3-hydroxykynurenine aminotransferase (2-oxoglutarate) (r_4761)
   2-oxoglutarate + 3-hydroxy-L-kynurenine => H2O + L-glutamate + xanthurenate  (cytoplasm)
   Genes: BNA3 [YJL060W]
   Note: New rxns from databases curation (PR #304)

15. kynurenine aminotransferase (2-oxoglutarate) (r_4767)
   2-oxoglutarate + L-kynurenine => L-glutamate + 4-(2-aminophenyl)-2,4-dioxobutanoate  (cytoplasm)
   Genes: BNA3 [YJL060W]
   Note: New rxns from databases curation (PR #304)